AGORA2 Campylobacter coli 202 04: Glycerophospholipid metabolism
Organism: Campylobacter coli 202 04
138 reactions and 36 genes.

- S-Adenosyl-L-homocysteine + H2O → Adenine + S-Ribosyl-L-homocysteine in the cytosol. S-adenosylhomocysteine nucleosidase (EC 3.2.2.9), no gene assigned.
- 14-methyl-hexa-decanoyl-ACP + CoA ⇌ acyl carrier protein + fa12coa,Anteiso-C17:0 CoA Anteisoheptadecanoyl-CoA in the cytosol. 14-methyl-hexa-decanoyl-ACP[acyl-carrier-protein] transferase (EC 2.3.1.180), encoded by CCO69_RS00675 or WP_002823189.1.
- 2-methylbutanoyl-CoA(4-) + acyl carrier protein ⇌ 2-methylbutanoyl-ACP,2-methylbutyryl-ACP + CoA in the cytosol. 2-methylbutanoyl-CoA[acyl-carrier-protein] transferase (EC 2.3.1.180), encoded by CCO69_RS00675 or WP_002823189.1.
- 12-methyl-tetra-decanoyl-ACP + CoA ⇌ acyl carrier protein + fa4coa,Anteiso-C15:0 CoA Anteisopentadecanoyl-CoA in the cytosol. 12-methyl-tetra-decanoyl-ACP[acyl-carrier-protein] transferase (EC 2.3.1.180), encoded by WP_002823189.1 or CCO69_RS00675.
- acyl carrier protein + isobutyryl-CoA(4-) ⇌ 2-methylpropionyl-ACP,isobutyryl-ACP + CoA in the cytosol. 2-methylpropionyl-CoA[acyl-carrier-protein] transferase (EC 2.3.1.180), encoded by CCO69_RS00675 or WP_002823189.1.
- 14-methyl-pentadecanoyl-ACP + CoA ⇌ acyl carrier protein + fa6coa,Iso-C16:0 CoA Isohexadecanoyl-CoA in the cytosol. 14-methyl-pentadecanoyl-ACP[acyl-carrier-protein] transferase (EC 2.3.1.180), encoded by CCO69_RS00675 or WP_002823189.1.
- 15-methyl-hexa-decanoyl-ACP + CoA ⇌ acyl carrier protein + fa11coa, Iso-C17:0 CoA Isoheptadecanoyl-CoA in the cytosol. 15-methyl-hexa-decanoyl-ACP[acyl-carrier-protein] transferase (EC 2.3.1.180), encoded by CCO69_RS00675 or WP_002823189.1.
- 13-methyl-tetra-decanoyl-ACP + CoA ⇌ acyl carrier protein + fa3coa,Iso-C15:0 CoA Isopentadecanoyl-CoA in the cytosol. 13-methyl-tetra-decanoyl-ACP[acyl-carrier-protein] transferase (EC 2.3.1.180), encoded by WP_002823189.1 or CCO69_RS00675.
- 12-methyl-tridecanoyl-ACP + CoA ⇌ acyl carrier protein + fa1coa,Iso-C14:0 CoA Isotetradecanoyl-CoA in the cytosol. 12-methyl-tridecanoyl-ACP[acyl-carrier-protein] transferase (EC 2.3.1.180), encoded by WP_002823189.1 or CCO69_RS00675.
- acyl carrier protein + Isovaleryl-CoA ⇌ 3-methylbutanoyl-ACP,isovaleryl-ACP + CoA in the cytosol. 3-methylbutanoyl-CoA[acyl-carrier-protein] transferase (EC 2.3.1.180), encoded by CCO69_RS00675 or WP_002823189.1.
- acyl carrier protein + Malonyl-CoA → CoA + Malonyl-[acyl-carrier protein] in the cytosol. Malonyl CoAacyl carrier protein S malonyltransferase, encoded by CCO69_RS00675 or WP_002823189.1.
- CoA + Palmitoyl-ACP (n-C16:0ACP) ⇌ acyl carrier protein + Palmitoyl-CoA (n-C16:0CoA) in the cytosol. hexadecanoyl-ACP[acyl-carrier-protein] transferase (EC 2.3.1.180), encoded by CCO69_RS00675 or WP_002823189.1.
- CoA + Octadecanoyl-ACP (n-C18:0ACP) ⇌ acyl carrier protein + Stearoyl-CoA (n-C18:0CoA) in the cytosol. stearyl-ACP[acyl-carrier-protein] transferase (EC 2.3.1.180), encoded by CCO69_RS00675 or WP_002823189.1.
- CoA + Myristoyl-ACP (n-C14:0ACP) ⇌ acyl carrier protein + Tetradecanoyl-CoA (n-C14:0CoA) in the cytosol. tetradecanoyl-ACP[acyl-carrier-protein] transferase (EC 2.3.1.180), encoded by CCO69_RS00675 or WP_002823189.1.
- 1-tetradecanoyl-sn-glycerol 3-phosphate + Tetradecanoyl-CoA (n-C14:0CoA) → CoA + 1,2-ditetradecanoyl-sn-glycerol 3-phosphate in the cytosol. myristoyl-1-acylglycerol-3-phosphate O-acyltransferase (EC 2.3.1.51), encoded by WP_032702393.1 or CCO69_RS05160.
- CTP + H+ + 1,2-ditetradecanoyl-sn-glycerol 3-phosphate → CDP-1,2-ditetradecanoylglycerol + Diphosphate in the cytosol. CDP-diacylglycerol synthetase (n-C14:0) (EC 2.7.7.41), encoded by CCO69_RS07990 or WP_002822456.1.
- CDP-1,2-ditetradecanoylglycerol + Glycerol 3-phosphate → CMP + H+ + Phosphatidylglycerophosphate (ditetradecanoyl, n-C14:0) in the cytosol. Phosphatidylglycerol synthase (n-C14:0) (EC 2.7.8.5), encoded by CCO69_RS08405 or pgsA [WP_002777068.1].
- H2O + Phosphatidylglycerophosphate (ditetradecanoyl, n-C14:0) → Phosphatidylglycerol (ditetradecanoyl, n-C14:0) + phosphate in the cytosol. phosphatidylglycerol phosphate phosphatase (n-C14:0) (EC 3.1.3.27), encoded by CCO69_RS07705 or FOC43_RS08120 [WP_002779527.1].
- CDP-1,2-ditetradecanoylglycerol + L-serine → CMP + H+ + phosphatidylserine (ditetradecanoyl, n-C14:0) in the cytosol. Phosphatidylserine syntase (n-C14:0) (EC 2.7.8.8), encoded by pssA [WP_002777189.1] or CCO69_RS07350.
- H+ + phosphatidylserine (ditetradecanoyl, n-C14:0) → CO2 + phosphatidylethanolamine (ditetradecanoyl, n-C14:0) in the cytosol. Phosphatidylserine decarboxylase (n-C14:0) (EC 4.1.1.65), encoded by FOC43_RS03415 [WP_002776781.1] or CCO69_RS03675 or WP_002790132.1.
- 1-octadecanoyl-sn-glycerol 3-phosphate + Stearoyl-CoA (n-C18:0CoA) → CoA + 1,2-dioctadecanoyl-sn-glycerol 3-phosphate in the cytosol. stearoyl-1-acylglycerol-3-phosphate O-acyltransferase (EC 2.3.1.51), encoded by WP_032702393.1 or CCO69_RS05160.
- CTP + H+ + 1,2-dioctadecanoyl-sn-glycerol 3-phosphate → CDP-1,2-dioctadecanoylglycerol + Diphosphate in the cytosol. CDP-diacylglycerol synthetase (n-C18:0) (EC 2.7.7.41), encoded by CCO69_RS07990 or WP_002822456.1.
- CDP-1,2-dioctadecanoylglycerol + Glycerol 3-phosphate → CMP + H+ + Phosphatidylglycerophosphate (dioctadecanoyl, n-C18:0) in the cytosol. Phosphatidylglycerol synthase (n-C18:0) (EC 2.7.8.5), encoded by pgsA [WP_002777068.1] or CCO69_RS08405.
- H2O + Phosphatidylglycerophosphate (dioctadecanoyl, n-C18:0) → Phosphatidylglycerol (dioctadecanoyl, n-C18:0) + phosphate in the cytosol. phosphatidylglycerol phosphate phosphatase (n-C18:0) (EC 3.1.3.27), encoded by CCO69_RS07705 or FOC43_RS08120 [WP_002779527.1].
- 2 Phosphatidylglycerol (dioctadecanoyl, n-C18:0) ⇌ cardiolipin (tetraoctadecanoyl, n-C18:0) + Glycerol in the cytosol. stearoyl-cardiolipin synthase (EC 2.7.8.-), no gene assigned.
- 2 Phosphatidylglycerol (14-methyl-hexadecanoyl, anteiso-C17) ⇌ cardiolipin (14-methyl-hexadecanoyl, anteiso-C17) + Glycerol in the cytosol. anteisoheptadecanoyl-cardiolipin synthase (EC 2.7.8.-), no gene assigned.
- 2 Phosphatidylglycerol (15-methyl-hexadecanoyl, iso-C17) ⇌ cardiolipin (15-methyl-hexadecanoyl, iso-C17) + Glycerol in the cytosol. isoheptadecanoyl-cardiolipin synthase (EC 2.7.8.-), no gene assigned.
- CDP-1,2-dioctadecanoylglycerol + L-serine → CMP + H+ + phosphatidylserine (dioctadecanoyl, n-C18:0) in the cytosol. Phosphatidylserine syntase (n-C18:0) (EC 2.7.8.8), encoded by CCO69_RS07350 or pssA [WP_002777189.1].
- H+ + phosphatidylserine (dioctadecanoyl, n-C18:0) → CO2 + phosphatidylethanolamine (dioctadecanoyl, n-C18:0) in the cytosol. Phosphatidylserine decarboxylase (n-C18:0) (EC 4.1.1.65), encoded by CCO69_RS03675 or FOC43_RS03415 [WP_002776781.1] or WP_002790132.1.
- 1-hexadecanoyl-sn-glycerol 3-phosphate + Palmitoyl-CoA (n-C16:0CoA) → CoA + 1,2-dihexadecanoyl-sn-glycerol 3-phosphate in the cytosol. palmitoyl-1-acylglycerol-3-phosphate O-acyltransferase (EC 2.3.1.51), encoded by CCO69_RS05160 or WP_032702393.1.
- CTP + H+ + 1,2-dihexadecanoyl-sn-glycerol 3-phosphate → CDP-1,2-dihexadecanoylglycerol + Diphosphate in the cytosol. CDP-diacylglycerol synthetase (n-C16:0) (EC 2.7.7.41), encoded by WP_002822456.1 or CCO69_RS07990.
- CDP-1,2-dihexadecanoylglycerol + Glycerol 3-phosphate → CMP + H+ + Phosphatidylglycerophosphate (dihexadecanoyl, n-C16:0) in the cytosol. Phosphatidylglycerol synthase (n-C16:0) (EC 2.7.8.5), encoded by pgsA [WP_002777068.1] or CCO69_RS08405.
- H2O + Phosphatidylglycerophosphate (dihexadecanoyl, n-C16:0) → Phosphatidylglycerol (dihexadecanoyl, n-C16:0) + phosphate in the cytosol. phosphatidylglycerol phosphate phosphatase (n-C16:0) (EC 3.1.3.27), encoded by CCO69_RS07705 or FOC43_RS08120 [WP_002779527.1].
- CDP-1,2-dihexadecanoylglycerol + L-serine → CMP + H+ + phosphatidylserine (dihexadecanoyl, n-C16:0) in the cytosol. Phosphatidylserine syntase (n-C16:0) (EC 2.7.8.8), encoded by pssA [WP_002777189.1] or CCO69_RS07350.
- H+ + phosphatidylserine (dihexadecanoyl, n-C16:0) → CO2 + phosphatidylethanolamine (dihexadecanoyl, n-C16:0) in the cytosol. Phosphatidylserine decarboxylase (n-C16:0) (EC 4.1.1.65), encoded by WP_002790132.1 or FOC43_RS03415 [WP_002776781.1] or CCO69_RS03675.
- 1-isotetradecanoyl-sn-glycerol 3-phosphate (12-methyl-tridecanoyl, iso-C14) + fa1coa,Iso-C14:0 CoA Isotetradecanoyl-CoA → CoA + H+ + 1,2-diisotetradecanoyl-sn-glycerol 3-phosphate (12-methyl-tridecanoyl, iso-C14) in the cytosol. isotetradecanoyl-1-acylglycerol-3-phosphate O-acyltransferase (EC 2.3.1.51), encoded by CCO69_RS05160 or WP_032702393.1.
- CTP + H+ + 1,2-diisotetradecanoyl-sn-glycerol 3-phosphate (12-methyl-tridecanoyl, iso-C14) → CDP-1,2-diisotetradecanoylglycerol (12-methyl-tridecanoyl, iso-C14) + Diphosphate in the cytosol. isotetradecanoyl-phosphatidate cytidylyltransferase (EC 2.7.7.41), encoded by CCO69_RS07990 or WP_002822456.1.
- CDP-1,2-diisotetradecanoylglycerol (12-methyl-tridecanoyl, iso-C14) + Glycerol 3-phosphate → CMP + H+ + Phosphatidylglycerophosphate (12-methyltridecanoyl, iso-C14) in the cytosol. isotetradecanoyl-CDPdiacylglycerolsn-glycerol-3-phosphate 3-phosphatidyltransferase (EC 2.7.8.5), encoded by CCO69_RS08405 or pgsA [WP_002777068.1].
- H2O + Phosphatidylglycerophosphate (12-methyltridecanoyl, iso-C14) → Phosphatidylglycerol (12-methyltridecanoyl, iso-C14) + phosphate in the cytosol. isotetradecanoyl-Phosphatidylglycerophosphate phosphohydrolase (EC 3.1.3.27), encoded by FOC43_RS08120 [WP_002779527.1] or CCO69_RS07705.
- CDP-1,2-diisotetradecanoylglycerol (12-methyl-tridecanoyl, iso-C14) + L-serine → CMP + H+ + Phosphatidylserine (12-methyl-tridecanoyl, iso-C14) in the cytosol. isotetradecanoyl-CDPdiacylglycerol-serine O-phosphatidyltransferase (EC 2.7.8.8), encoded by CCO69_RS07350 or pssA [WP_002777189.1].
- H+ + Phosphatidylserine (12-methyl-tridecanoyl, iso-C14) → CO2 + Phosphatidylethanolamine (12-methyl-tridecanoyl, iso-C14) in the cytosol. isotetradecanoyl-phosphatidylserine decarboxylase (EC 4.1.1.65), encoded by CCO69_RS03675 or FOC43_RS03415 [WP_002776781.1] or WP_002790132.1.
- Glycerol 3-phosphate + H+ + fa1coa,Iso-C14:0 CoA Isotetradecanoyl-CoA → 1-isotetradecanoyl-sn-glycerol 3-phosphate (12-methyl-tridecanoyl, iso-C14) + CoA in the cytosol. isotetradecanoyl-glycerol-3-phosphate O-acyltransferase (EC 2.3.1.15), encoded by plsY [WP_002778250.1] or (CCO69_RS06555 and CCO69_RS06695).
- 1-isopentadecanoyl-sn-glycerol 3-phosphate (13-methyl-tetradecanoyl, iso-C15) + fa3coa,Iso-C15:0 CoA Isopentadecanoyl-CoA → CoA + H+ + 1,2-diisopentadecanoyl-sn-glycerol 3-phosphate (13-methyl-tetradecanoyl, iso-C15) in the cytosol. isopentadecanoyl-1-acylglycerol-3-phosphate O-acyltransferase (EC 2.3.1.51), encoded by CCO69_RS05160 or WP_032702393.1.
- CTP + H+ + 1,2-diisopentadecanoyl-sn-glycerol 3-phosphate (13-methyl-tetradecanoyl, iso-C15) → CDP-1,2-diisopentadecanoylglycerol (13-methyl-tetradecanoyl, iso-C15) + Diphosphate in the cytosol. isopentadecanoyl-phosphatidate cytidylyltransferase (EC 2.7.7.41), encoded by CCO69_RS07990 or WP_002822456.1.
- CDP-1,2-diisopentadecanoylglycerol (13-methyl-tetradecanoyl, iso-C15) + Glycerol 3-phosphate → CMP + H+ + Phosphatidylglycerophosphate (13-methyltetradecanoyl, iso-C15) in the cytosol. isopentadecanoyl-CDPdiacylglycerolsn-glycerol-3-phosphate 3-phosphatidyltransferase (EC 2.7.8.5), encoded by pgsA [WP_002777068.1] or CCO69_RS08405.
- H2O + Phosphatidylglycerophosphate (13-methyltetradecanoyl, iso-C15) → Phosphatidylglycerol (13-methyltetradecanoyl, iso-C15) + phosphate in the cytosol. isopentadecanoyl-Phosphatidylglycerophosphate phosphohydrolase (EC 3.1.3.27), encoded by FOC43_RS08120 [WP_002779527.1] or CCO69_RS07705.
- CDP-1,2-diisopentadecanoylglycerol (13-methyl-tetradecanoyl, iso-C15) + L-serine → CMP + H+ + Phosphatidylserine (13-methyl-tetradecanoyl, iso-C15) in the cytosol. isopentadecanoyl-CDPdiacylglycerol-serine O-phosphatidyltransferase (EC 2.7.8.8), encoded by CCO69_RS07350 or pssA [WP_002777189.1].
- H+ + Phosphatidylserine (13-methyl-tetradecanoyl, iso-C15) → CO2 + Phosphatidylethanolamine (13-methyl-tetradecanoyl, iso-C15) in the cytosol. isopentadecanoyl-phosphatidylserine decarboxylase (EC 4.1.1.65), encoded by WP_002790132.1 or FOC43_RS03415 [WP_002776781.1] or CCO69_RS03675.
- Glycerol 3-phosphate + H+ + fa3coa,Iso-C15:0 CoA Isopentadecanoyl-CoA → 1-isopentadecanoyl-sn-glycerol 3-phosphate (13-methyl-tetradecanoyl, iso-C15) + CoA in the cytosol. isopentadecanoyl-glycerol-3-phosphate O-acyltransferase (EC 2.3.1.15), encoded by plsY [WP_002778250.1] or (CCO69_RS06555 and CCO69_RS06695).
- 1-isoheptadecanoyl-sn-glycerol 3-phosphate (15-methyl-hexadecanoyl, iso-C17) + fa11coa, Iso-C17:0 CoA Isoheptadecanoyl-CoA → CoA + 1,2-diisoheptadecanoyl-sn-glycerol 3-phosphate (15-methyl-hexadecanoyl, iso-C17) in the cytosol. isoheptadecanoyl-1-acylglycerol-3-phosphate O-acyltransferase (EC 2.3.1.51), encoded by WP_032702393.1 or CCO69_RS05160.
- CTP + H+ + 1,2-diisoheptadecanoyl-sn-glycerol 3-phosphate (15-methyl-hexadecanoyl, iso-C17) → CDP-1,2-diisoheptadecanoylglycerol (15-methyl-hexadecanoyl, iso-C17) + Diphosphate in the cytosol. isoheptadecanoyl-phosphatidate cytidylyltransferase (EC 2.7.7.41), encoded by CCO69_RS07990 or WP_002822456.1.
- CDP-1,2-diisoheptadecanoylglycerol (15-methyl-hexadecanoyl, iso-C17) + Glycerol 3-phosphate → CMP + H+ + Phosphatidylglycerophosphate (15-methyl-hexadecanoyl, iso-C17) in the cytosol. isoheptadecanoyl-CDPdiacylglycerolsn-glycerol-3-phosphate 3-phosphatidyltransferase (EC 2.7.8.5), encoded by pgsA [WP_002777068.1] or CCO69_RS08405.
- H2O + Phosphatidylglycerophosphate (15-methyl-hexadecanoyl, iso-C17) → Phosphatidylglycerol (15-methyl-hexadecanoyl, iso-C17) + phosphate in the cytosol. isoheptadecanoyl-Phosphatidylglycerophosphate phosphohydrolase (EC 3.1.3.27), encoded by FOC43_RS08120 [WP_002779527.1] or CCO69_RS07705.
- CDP-1,2-diisoheptadecanoylglycerol (15-methyl-hexadecanoyl, iso-C17) + L-serine → CMP + H+ + Phosphatidylserine (15-methyl-hexadecanoyl, iso-C17) in the cytosol. isoheptadecanoyl-CDPdiacylglycerol-serine O-phosphatidyltransferase (EC 2.7.8.8), encoded by CCO69_RS07350 or pssA [WP_002777189.1].
- H+ + Phosphatidylserine (15-methyl-hexadecanoyl, iso-C17) → CO2 + Phosphatidylethanolamine (15-methyl-hexadecanoyl, iso-C17) in the cytosol. isoheptadecanoyl-phosphatidylserine decarboxylase (EC 4.1.1.65), encoded by WP_002790132.1 or FOC43_RS03415 [WP_002776781.1] or CCO69_RS03675.
- Glycerol 3-phosphate + fa11coa, Iso-C17:0 CoA Isoheptadecanoyl-CoA → 1-isoheptadecanoyl-sn-glycerol 3-phosphate (15-methyl-hexadecanoyl, iso-C17) + CoA in the cytosol. isoheptadecanoyl-glycerol-3-phosphate O-acyltransferase (EC 2.3.1.15), encoded by plsY [WP_002778250.1] or (CCO69_RS06555 and CCO69_RS06695).
- 1-isohexadecanoyl-sn-glycerol 3-phosphate (14-methyl-pentadecanoyl, iso-C16) + fa6coa,Iso-C16:0 CoA Isohexadecanoyl-CoA → CoA + H+ + 1,2-diisohexadecanoyl-sn-glycerol 3-phosphate (14-methyl-pentadecanoyl, iso-C16) in the cytosol. isohexadecanoyl-1-acylglycerol-3-phosphate O-acyltransferase (EC 2.3.1.51), encoded by CCO69_RS05160 or WP_032702393.1.
- CTP + H+ + 1,2-diisohexadecanoyl-sn-glycerol 3-phosphate (14-methyl-pentadecanoyl, iso-C16) → CDP-1,2-diisohexadecanoylglycerol (14-methyl-pentadecanoyl, iso-C16) + Diphosphate in the cytosol. isohexadecanoyl-phosphatidate cytidylyltransferase (EC 2.7.7.41), encoded by CCO69_RS07990 or WP_002822456.1.
- CDP-1,2-diisohexadecanoylglycerol (14-methyl-pentadecanoyl, iso-C16) + Glycerol 3-phosphate → CMP + H+ + Phosphatidylglycerophosphate (14-methylpentadecanoyl, iso-C16) in the cytosol. isohexadecanoyl-CDPdiacylglycerolsn-glycerol-3-phosphate 3-phosphatidyltransferase (EC 2.7.8.5), encoded by pgsA [WP_002777068.1] or CCO69_RS08405.
- H2O + Phosphatidylglycerophosphate (14-methylpentadecanoyl, iso-C16) → Phosphatidylglycerol (14-methylpentadecanoyl, iso-C16) + phosphate in the cytosol. isohexadecanoyl-Phosphatidylglycerophosphate phosphohydrolase (EC 3.1.3.27), encoded by CCO69_RS07705 or FOC43_RS08120 [WP_002779527.1].
- CDP-1,2-diisohexadecanoylglycerol (14-methyl-pentadecanoyl, iso-C16) + L-serine → CMP + H+ + Phosphatidylserine (14-methyl-pentadecanoyl, iso-C16) in the cytosol. isohexadecanoyl-CDPdiacylglycerol-serine O-phosphatidyltransferase (EC 2.7.8.8), encoded by pssA [WP_002777189.1] or CCO69_RS07350.
- H+ + Phosphatidylserine (14-methyl-pentadecanoyl, iso-C16) → CO2 + Phosphatidylethanolamine (14-methyl-pentadecanoyl, iso-C16) in the cytosol. isohexadecanoyl-phosphatidylserine decarboxylase (EC 4.1.1.65), encoded by WP_002790132.1 or CCO69_RS03675 or FOC43_RS03415 [WP_002776781.1].
- Glycerol 3-phosphate + H+ + fa6coa,Iso-C16:0 CoA Isohexadecanoyl-CoA → 1-isohexadecanoyl-sn-glycerol 3-phosphate (14-methyl-pentadecanoyl, iso-C16) + CoA in the cytosol. isohexadecanoyl-glycerol-3-phosphate O-acyltransferase (EC 2.3.1.15), encoded by plsY [WP_002778250.1] or (CCO69_RS06695 and CCO69_RS06555).
- 1-anteisopentadecanoyl-sn-glycerol 3-phosphate (12-methyl-tetradecanoyl, anteiso-C15) + fa4coa,Anteiso-C15:0 CoA Anteisopentadecanoyl-CoA → CoA + H+ + 1,2-dianteisopentadecanoyl-sn-glycerol 3-phosphate (12-methyl-tetradecanoyl, anteiso-C15) in the cytosol. anteisopentadecanoyl-1-acylglycerol-3-phosphate O-acyltransferase (EC 2.3.1.51), encoded by WP_032702393.1 or CCO69_RS05160.
- CTP + H+ + 1,2-dianteisopentadecanoyl-sn-glycerol 3-phosphate (12-methyl-tetradecanoyl, anteiso-C15) → CDP-1,2-dianteisopentadecanoylglycerol (12-methyl-tetradecanoyl, anteiso-C15) + Diphosphate in the cytosol. anteisopentadecanoyl-phosphatidate cytidylyltransferase (EC 2.7.7.41), encoded by WP_002822456.1 or CCO69_RS07990.
- CDP-1,2-dianteisopentadecanoylglycerol (12-methyl-tetradecanoyl, anteiso-C15) + Glycerol 3-phosphate → CMP + H+ + Phosphatidylglycerophosphate (12-methyl-tetradecanoyl, anteiso-C15) in the cytosol. anteisopentadecanoyl-CDPdiacylglycerolsn-glycerol-3-phosphate 3-phosphatidyltransferase (EC 2.7.8.5), encoded by CCO69_RS08405 or pgsA [WP_002777068.1].
- H2O + Phosphatidylglycerophosphate (12-methyl-tetradecanoyl, anteiso-C15) → Phosphatidylglycerol (12-methyl-tetradecanoyl, anteiso-C15) + phosphate in the cytosol. anteisopentadecanoyl-Phosphatidylglycerophosphate phosphohydrolase (EC 3.1.3.27), encoded by CCO69_RS07705 or FOC43_RS08120 [WP_002779527.1].
- CDP-1,2-dianteisopentadecanoylglycerol (12-methyl-tetradecanoyl, anteiso-C15) + L-serine → CMP + H+ + Phosphatidylserine (12-methyl-tetradecanoyl, anteiso-C15) in the cytosol. anteisopentadecanoyl-CDPdiacylglycerol-serine O-phosphatidyltransferase (EC 2.7.8.8), encoded by pssA [WP_002777189.1] or CCO69_RS07350.
- H+ + Phosphatidylserine (12-methyl-tetradecanoyl, anteiso-C15) → CO2 + Phosphatidylethanolamine (12-methyl-tetradecanoyl, anteiso-C15) in the cytosol. anteisopentadecanoyl-phosphatidylserine decarboxylase (EC 4.1.1.65), encoded by WP_002790132.1 or CCO69_RS03675 or FOC43_RS03415 [WP_002776781.1].
- fa4coa,Anteiso-C15:0 CoA Anteisopentadecanoyl-CoA + Glycerol 3-phosphate + H+ → 1-anteisopentadecanoyl-sn-glycerol 3-phosphate (12-methyl-tetradecanoyl, anteiso-C15) + CoA in the cytosol. anteisopentadecanoyl-glycerol-3-phosphate O-acyltransferase (EC 2.3.1.15), encoded by plsY [WP_002778250.1] or (CCO69_RS06695 and CCO69_RS06555).
- 1-anteisoheptadecanoyl-sn-glycerol 3-phosphate (14-methyl-hexadecanoyl, anteiso-C17) + fa12coa,Anteiso-C17:0 CoA Anteisoheptadecanoyl-CoA → CoA + 1,2-dianteisoheptadecanoyl-sn-glycerol 3-phosphate (14-methyl-hexadecanoyl, anteiso-C17) in the cytosol. anteisoheptadecanoyl-1-acylglycerol-3-phosphate O-acyltransferase (EC 2.3.1.51), encoded by CCO69_RS05160 or WP_032702393.1.
- CTP + H+ + 1,2-dianteisoheptadecanoyl-sn-glycerol 3-phosphate (14-methyl-hexadecanoyl, anteiso-C17) → CDP-1,2-dianteisoheptadecanoylglycerol (14-methyl-hexadecanoyl, anteiso-C17) + Diphosphate in the cytosol. anteisoheptadecanoyl-phosphatidate cytidylyltransferase (EC 2.7.7.41), encoded by WP_002822456.1 or CCO69_RS07990.
- CDP-1,2-dianteisoheptadecanoylglycerol (14-methyl-hexadecanoyl, anteiso-C17) + Glycerol 3-phosphate → CMP + H+ + Phosphatidylglycerophosphate (14-methyl-hexadecanoyl, anteiso-C17) in the cytosol. anteisoheptadecanoyl-CDPdiacylglycerolsn-glycerol-3-phosphate 3-phosphatidyltransferase (EC 2.7.8.5), encoded by CCO69_RS08405 or pgsA [WP_002777068.1].
- H2O + Phosphatidylglycerophosphate (14-methyl-hexadecanoyl, anteiso-C17) → Phosphatidylglycerol (14-methyl-hexadecanoyl, anteiso-C17) + phosphate in the cytosol. anteisoheptadecanoyl-Phosphatidylglycerophosphate phosphohydrolase (EC 3.1.3.27), encoded by FOC43_RS08120 [WP_002779527.1] or CCO69_RS07705.
- CDP-1,2-dianteisoheptadecanoylglycerol (14-methyl-hexadecanoyl, anteiso-C17) + L-serine → CMP + H+ + Phosphatidylserine (14-methyl-hexadecanoyl, anteiso-C17) in the cytosol. anteisoheptadecanoyl-CDPdiacylglycerol-serine O-phosphatidyltransferase (EC 2.7.8.8), encoded by CCO69_RS07350 or pssA [WP_002777189.1].
- H+ + Phosphatidylserine (14-methyl-hexadecanoyl, anteiso-C17) → CO2 + Phosphatidylethanolamine (14-methyl-hexadecanoyl, anteiso-C17) in the cytosol. anteisoheptadecanoyl-phosphatidylserine decarboxylase (EC 4.1.1.65), encoded by WP_002790132.1 or CCO69_RS03675 or FOC43_RS03415 [WP_002776781.1].
- fa12coa,Anteiso-C17:0 CoA Anteisoheptadecanoyl-CoA + Glycerol 3-phosphate → 1-anteisoheptadecanoyl-sn-glycerol 3-phosphate (14-methyl-hexadecanoyl, anteiso-C17) + CoA in the cytosol. anteisoheptadecanoyl-glycerol-3-phosphate O-acyltransferase (EC 2.3.1.15), encoded by plsY [WP_002778250.1] or (CCO69_RS06555 and CCO69_RS06695).
- N-Acyl-L-amino acid + H2O ⇌ R total + H+ + L-2-Amino acid in the cytosol. N-Acyl-L-amino-acid amidohydrolase, encoded by WP_002822938.1.
- ATP + CoA + Pimelate → AMP + Pimeloyl-CoA + Diphosphate in the cytosol. 6-carboxyhexanoate-CoA ligase (EC 6.2.1.14), no gene assigned.
- Choline + NADP+ ⇌ betaine aldehyde + H+ + NADPH in the cytosol. Choline dehydrogenase (NADP), encoded by CCO69_RS04310 or WP_002823269.1.
- 1,2-Diacyl-sn-glycerol (didodecanoyl, n-C12:0) + ATP → ADP + H+ + 1,2-didodecanoyl-sn-glycerol 3-phosphate in the cytosol. diacylglycerol kinase (n-C12:0) (EC 2.7.1.107), encoded by CCO69_RS00755 or WP_002823185.1.
- CTP + H+ + 1,2-didodecanoyl-sn-glycerol 3-phosphate → CDP-1,2-didodecanoylglycerol + Diphosphate in the cytosol. CDP-diacylglycerol synthetase (n-C12:0) (EC 2.7.7.41), encoded by CCO69_RS07990 or WP_002822456.1.
- CDP-1,2-didodecanoylglycerol + Glycerol 3-phosphate → CMP + H+ + Phosphatidylglycerophosphate (didodecanoyl, n-C12:0) in the cytosol. Phosphatidylglycerol synthase (n-C12:0) (EC 2.7.8.5), encoded by pgsA [WP_002777068.1] or CCO69_RS08405.
- H2O + Phosphatidylglycerophosphate (didodecanoyl, n-C12:0) → Phosphatidylglycerol (didodecanoyl, n-C12:0) + phosphate in the cytosol. phosphatidylglycerol phosphate phosphatase (n-C14:0) (EC 3.1.3.27), encoded by CCO69_RS07705 or FOC43_RS08120 [WP_002779527.1].
- CDP-1,2-didodecanoylglycerol + L-serine → CMP + H+ + phosphatidylserine (didodecanoyl, n-C12:0) in the cytosol. Phosphatidylserine syntase (n-C12:0) (EC 2.7.8.8), encoded by CCO69_RS07350 or pssA [WP_002777189.1].
- H+ + phosphatidylserine (didodecanoyl, n-C12:0) → CO2 + phosphatidylethanolamine (didodecanoyl, n-C12:0) in the cytosol. Phosphatidylserine decarboxylase (n-C12:0) (EC 4.1.1.65), encoded by WP_002790132.1 or FOC43_RS03415 [WP_002776781.1] or CCO69_RS03675.
- 1,2-Diacyl-sn-glycerol (ditetradecanoyl, n-C14:0) + ATP → ADP + H+ + 1,2-ditetradecanoyl-sn-glycerol 3-phosphate in the cytosol. diacylglycerol kinase (n-C14:0) (EC 2.7.1.107), encoded by CCO69_RS00755 or WP_002823185.1.
- 1,2-Diacyl-sn-glycerol (ditetradec-7-enoyl, n-C14:1) + ATP → ADP + H+ + 1,2-ditetradec-7-enoyl-sn-glycerol 3-phosphate in the cytosol. diacylglycerol kinase (n-C14:1) (EC 2.7.1.107), encoded by WP_002823185.1 or CCO69_RS00755.
- CTP + H+ + 1,2-ditetradec-7-enoyl-sn-glycerol 3-phosphate → CDP-1,2-ditetradec-7-enoylglycerol + Diphosphate in the cytosol. CDP-diacylglycerol synthetase (n-C14:1) (EC 2.7.7.41), encoded by CCO69_RS07990 or WP_002822456.1.
- CDP-1,2-ditetradec-7-enoylglycerol + Glycerol 3-phosphate → CMP + H+ + Phosphatidylglycerophosphate (ditetradec-7-enoyl, n-C14:1) in the cytosol. Phosphatidylglycerol synthase (n-C14:1) (EC 2.7.8.5), encoded by pgsA [WP_002777068.1] or CCO69_RS08405.
- H2O + Phosphatidylglycerophosphate (ditetradec-7-enoyl, n-C14:1) → Phosphatidylglycerol (ditetradec-7-enoyl, n-C14:1) + phosphate in the cytosol. phosphatidylglycerol phosphate phosphatase (n-C14:1) (EC 3.1.3.27), encoded by CCO69_RS07705 or FOC43_RS08120 [WP_002779527.1].
- CDP-1,2-ditetradec-7-enoylglycerol + L-serine → CMP + H+ + phosphatidylserine (ditetradec-7-enoyl, n-C14:1) in the cytosol. Phosphatidylserine syntase (n-C14:1) (EC 2.7.8.8), encoded by CCO69_RS07350 or pssA [WP_002777189.1].
- H+ + phosphatidylserine (ditetradec-7-enoyl, n-C14:1) → CO2 + phosphatidylethanolamine (ditetradec-7-enoyl, n-C14:1) in the cytosol. Phosphatidylserine decarboxylase (n-C14:1) (EC 4.1.1.65), encoded by WP_002790132.1 or CCO69_RS03675 or FOC43_RS03415 [WP_002776781.1].
- 1,2-Diacyl-sn-glycerol (dihexadecanoyl, n-C16:0) + ATP → ADP + H+ + 1,2-dihexadecanoyl-sn-glycerol 3-phosphate in the cytosol. diacylglycerol kinase (n-C16:0) (EC 2.7.1.107), encoded by CCO69_RS00755 or WP_002823185.1.
- 1,2-Diacyl-sn-glycerol (dihexadec-9-enoyl, n-C16:1) + ATP → ADP + H+ + 1,2-dihexadec-9-enoyl-sn-glycerol 3-phosphate in the cytosol. diacylglycerol kinase (n-C16:1) (EC 2.7.1.107), encoded by CCO69_RS00755 or WP_002823185.1.
- CTP + H+ + 1,2-dihexadec-9-enoyl-sn-glycerol 3-phosphate → CDP-1,2-dihexadec-9-enoylglycerol + Diphosphate in the cytosol. CDP-diacylglycerol synthetase (n-C16:1) (EC 2.7.7.41), encoded by WP_002822456.1 or CCO69_RS07990.
- CDP-1,2-dihexadec-9-enoylglycerol + Glycerol 3-phosphate → CMP + H+ + Phosphatidylglycerophosphate (dihexadec-9-enoyl, n-C16:1) in the cytosol. Phosphatidylglycerol synthase (n-C16:1) (EC 2.7.8.5), encoded by CCO69_RS08405 or pgsA [WP_002777068.1].
- H2O + Phosphatidylglycerophosphate (dihexadec-9-enoyl, n-C16:1) → Phosphatidylglycerol (dihexadec-9-enoyl, n-C16:1) + phosphate in the cytosol. phosphatidylglycerol phosphate phosphatase (n-C16:1) (EC 3.1.3.27), encoded by FOC43_RS08120 [WP_002779527.1] or CCO69_RS07705.
- CDP-1,2-dihexadec-9-enoylglycerol + L-serine → CMP + H+ + phosphatidylserine (dihexadec-9-enoyl, n-C16:1) in the cytosol. Phosphatidylserine syntase (n-C16:1) (EC 2.7.8.8), encoded by CCO69_RS07350 or pssA [WP_002777189.1].
- H+ + phosphatidylserine (dihexadec-9-enoyl, n-C16:1) → CO2 + phosphatidylethanolamine (dihexadec-9enoyl, n-C16:1) in the cytosol. Phosphatidylserine decarboxylase (n-C16:1) (EC 4.1.1.65), encoded by WP_002790132.1 or CCO69_RS03675 or FOC43_RS03415 [WP_002776781.1].
- 1,2-Diacyl-sn-glycerol (dioctadecanoyl, n-C18:0) + ATP → ADP + H+ + 1,2-dioctadecanoyl-sn-glycerol 3-phosphate in the cytosol. diacylglycerol kinase (n-C18:0) (EC 2.7.1.107), encoded by CCO69_RS00755 or WP_002823185.1.
- 1,2-Diacyl-sn-glycerol (dioctadec-11-enoyl, n-C18:1) + ATP → ADP + H+ + 1,2-dioctadec-11-enoyl-sn-glycerol 3-phosphate in the cytosol. diacylglycerol kinase (n-C18:1) (EC 2.7.1.107), encoded by WP_002823185.1 or CCO69_RS00755.
- CTP + H+ + 1,2-dioctadec-11-enoyl-sn-glycerol 3-phosphate → CDP-1,2-dioctadec-11-enoylglycerol + Diphosphate in the cytosol. CDP-diacylglycerol synthetase (n-C18:1) (EC 2.7.7.41), encoded by WP_002822456.1 or CCO69_RS07990.
- CDP-1,2-dioctadec-11-enoylglycerol + Glycerol 3-phosphate → CMP + H+ + Phosphatidylglycerophosphate (dioctadec-11-enoyl, n-C18:1) in the cytosol. Phosphatidylglycerol synthase (n-C18:1) (EC 2.7.8.5), encoded by CCO69_RS08405 or pgsA [WP_002777068.1].
- H2O + Phosphatidylglycerophosphate (dioctadec-11-enoyl, n-C18:1) → Phosphatidylglycerol (dioctadec-11-enoyl, n-C18:1) + phosphate in the cytosol. phosphatidylglycerol phosphate phosphatase (n-C18:1) (EC 3.1.3.27), encoded by CCO69_RS07705 or FOC43_RS08120 [WP_002779527.1].
- CDP-1,2-dioctadec-11-enoylglycerol + L-serine → CMP + H+ + phosphatidylserine (dioctadec-11-enoyl, n-C18:1) in the cytosol. Phosphatidylserine syntase (n-C18:1) (EC 2.7.8.8), encoded by CCO69_RS07350 or pssA [WP_002777189.1].
- H+ + phosphatidylserine (dioctadec-11-enoyl, n-C18:1) → CO2 + phosphatidylethanolamine (dioctadec-11-enoyl, n-C18:1) in the cytosol. Phosphatidylserine decarboxylase (n-C18:1) (EC 4.1.1.65), encoded by FOC43_RS03415 [WP_002776781.1] or CCO69_RS03675 or WP_002790132.1.
- (2-Aminoethyl)phosphonate + CTP + H+ → CMP-2-aminoethylphosphonate + Diphosphate in the cytosol. Ethanolamine-Phosphate Cytidylyltransferase (EC 2.7.7.14), encoded by CCO69_RS08255.
- Dodecanoyl-ACP (n-C12:0ACP) + Glycerol 3-phosphate → 1-acyl-sn-glycerol 3-phosphate(2-) + acyl carrier protein in the cytosol. glycerol-3-phosphate acyltransferase (C12:0) (EC 2.3.1.15), encoded by plsY [WP_002778250.1] or (CCO69_RS06555 and CCO69_RS06695).
- 1-acyl-sn-glycerol 3-phosphate(2-) + Dodecanoyl-ACP (n-C12:0ACP) → acyl carrier protein + 1,2-didodecanoyl-sn-glycerol 3-phosphate in the cytosol. 1-tetradecanoyl-sn-glycerol 3-phosphate O-acyltransferase (n-C12:0) (EC 2.3.1.51), encoded by CCO69_RS05160 or WP_032702393.1.
- Glycerol 3-phosphate + Myristoyl-ACP (n-C14:0ACP) → 1-tetradecanoyl-sn-glycerol 3-phosphate + acyl carrier protein in the cytosol. glycerol-3-phosphate acyltransferase (C14:0) (EC 2.3.1.15), encoded by plsY [WP_002778250.1] or (CCO69_RS06695 and CCO69_RS06555).
- 1-tetradecanoyl-sn-glycerol 3-phosphate + Myristoyl-ACP (n-C14:0ACP) → acyl carrier protein + 1,2-ditetradecanoyl-sn-glycerol 3-phosphate in the cytosol. 1-tetradecanoyl-sn-glycerol 3-phosphate O-acyltransferase (n-C14:0) (EC 2.3.1.51), encoded by CCO69_RS05160 or WP_032702393.1.
- Glycerol 3-phosphate + cis-tetradec-7-enoyl-[acyl-carrier protein] (n-C14:1) → 1-tetradec-7-enoyl-sn-glycerol 3-phosphate + acyl carrier protein in the cytosol. glycerol-3-phosphate acyltransferase (C14:1) (EC 2.3.1.15), encoded by plsY [WP_002778250.1] or (CCO69_RS06695 and CCO69_RS06555).
- 1-tetradec-7-enoyl-sn-glycerol 3-phosphate + cis-tetradec-7-enoyl-[acyl-carrier protein] (n-C14:1) → acyl carrier protein + 1,2-ditetradec-7-enoyl-sn-glycerol 3-phosphate in the cytosol. 1-tetradec-7-enoyl-sn-glycerol 3-phosphate O-acyltransferase (n-C14:1) (EC 2.3.1.51), encoded by CCO69_RS05160 or WP_032702393.1.
- Glycerol 3-phosphate + Palmitoyl-ACP (n-C16:0ACP) → 1-hexadecanoyl-sn-glycerol 3-phosphate + acyl carrier protein in the cytosol. glycerol-3-phosphate acyltransferase (C16:0) (EC 2.3.1.15), encoded by plsY [WP_002778250.1] or (CCO69_RS06695 and CCO69_RS06555).
- 1-hexadecanoyl-sn-glycerol 3-phosphate + Palmitoyl-ACP (n-C16:0ACP) → acyl carrier protein + 1,2-dihexadecanoyl-sn-glycerol 3-phosphate in the cytosol. 1-hexadecanoyl-sn-glycerol 3-phosphate O-acyltransferase (n-C16:0) (EC 2.3.1.51), encoded by CCO69_RS05160 or WP_032702393.1.
- Glycerol 3-phosphate + cis-hexadec-9-enoyl-[acyl-carrier protein] (n-C16:1) → 1-hexadec-9-enoyl-sn-glycerol 3-phosphate + acyl carrier protein in the cytosol. glycerol-3-phosphate acyltransferase (C16:1) (EC 2.3.1.15), encoded by plsY [WP_002778250.1] or (CCO69_RS06555 and CCO69_RS06695).
- 1-hexadec-9-enoyl-sn-glycerol 3-phosphate + cis-hexadec-9-enoyl-[acyl-carrier protein] (n-C16:1) → acyl carrier protein + 1,2-dihexadec-9-enoyl-sn-glycerol 3-phosphate in the cytosol. 1-hexadec-7-enoyl-sn-glycerol 3-phosphate O-acyltransferase (n-C16:1) (EC 2.3.1.51), encoded by CCO69_RS05160 or WP_032702393.1.
- Glycerol 3-phosphate + Octadecanoyl-ACP (n-C18:0ACP) → 1-octadecanoyl-sn-glycerol 3-phosphate + acyl carrier protein in the cytosol. glycerol-3-phosphate acyltransferase (C18:0) (EC 2.3.1.15), encoded by plsY [WP_002778250.1] or (CCO69_RS06555 and CCO69_RS06695).
- 1-octadecanoyl-sn-glycerol 3-phosphate + Octadecanoyl-ACP (n-C18:0ACP) → acyl carrier protein + 1,2-dioctadecanoyl-sn-glycerol 3-phosphate in the cytosol. 1-octadecanoyl-sn-glycerol 3-phosphate O-acyltransferase (n-C18:0) (EC 2.3.1.51), encoded by CCO69_RS05160 or WP_032702393.1.
- Glycerol 3-phosphate + cis-octadec-11-enoyl-[acyl-carrier protein] (n-C18:1) → 1-octadec-11-enoyl-sn-glycerol 3-phosphate + acyl carrier protein in the cytosol. glycerol-3-phosphate acyltransferase (C18:1) (EC 2.3.1.15), encoded by plsY [WP_002778250.1] or (CCO69_RS06695 and CCO69_RS06555).
- 1-octadec-11-enoyl-sn-glycerol 3-phosphate + cis-octadec-11-enoyl-[acyl-carrier protein] (n-C18:1) → acyl carrier protein + 1,2-dioctadec-11-enoyl-sn-glycerol 3-phosphate in the cytosol. 1-octadec-7-enoyl-sn-glycerol 3-phosphate O-acyltransferase (n-C18:1) (EC 2.3.1.51), encoded by WP_032702393.1 or CCO69_RS05160.
- Glycerol 3-phosphate + NAD+ ⇌ Dihydroxyacetone phosphate + H+ + NADH in the cytosol. Glycerol-3-Phosphate Dehydrogenase (NAD) (EC 1.1.1.94), encoded by CCO69_RS01790 or CCO69_RS01790.
- Acyl coenzyme A + Dihydroxyacetone phosphate ⇌ 1-acylglycerone 3-phosphate(2-) + CoA + H+ in the cytosol. Acyl-CoA:glycerone-phosphate O-acyltransferase, encoded by WP_002779370.1 or CCO69_RS03490.
- Glycerol 3-phosphate + NADP+ → Dihydroxyacetone phosphate + H+ + NADPH in the cytosol. glycerol-3-phosphate dehydrogenase (NADP) (EC 1.1.1.94), encoded by CCO69_RS01790 or CCO69_RS01790.
- Glycerol 3-phosphate + Ubiquinone-8 → Dihydroxyacetone phosphate + Ubiquinol-8 in the cytosol. glycerol-3-phosphate dehydrogenase (ubiquinone-8) (EC 1.1.99.5), encoded by FOC43_RS01685 [WP_002777349.1].
- FAD + Glycerol 3-phosphate → Dihydroxyacetone phosphate + FADH2 in the cytosol. glycerol 3 phosphate dehydrogenase FAD irreversible, encoded by FOC43_RS01685 [WP_002777349.1].
- cholesterol + Phosphatidylcholine → lysophosphatidylcholine + cholesterol ester in the cytosol. Phosphatidylcholine:Sterol O-Acyltransferase (EC 2.3.1.43), encoded by WP_002818366.1 or CCO69_RS06425.
- 2-Acyl-Sn-Glycero-3-Phosphocholine ⇌ lysophosphatidylcholine in the cytosol. Lysolecithin 2,3-acylmutase, encoded by CCO69_RS08270 or glmM [WP_002780681.1] or CCO69_RS06705.
- 1,2-Dianteisoheptadecanoyl-sn-glycerol + ATP → ADP + H+ + 1,2-dianteisoheptadecanoyl-sn-glycerol 3-phosphate (14-methyl-hexadecanoyl, anteiso-C17) in the cytosol. anteisoheptadecanoyl-Diacylglycerol kinase (EC 2.7.1.107), encoded by WP_002823185.1 or CCO69_RS00755.
- 1,2-Dianteisopentadecanoyl-sn-glycerol + ATP → ADP + H+ + 1,2-dianteisopentadecanoyl-sn-glycerol 3-phosphate (12-methyl-tetradecanoyl, anteiso-C15) in the cytosol. anteisopentadecanoyl-Diacylglycerol kinase (EC 2.7.1.107), encoded by WP_002823185.1 or CCO69_RS00755.
- 1,2-Diisoheptadecanoyl-sn-glycerol + ATP → ADP + H+ + 1,2-diisoheptadecanoyl-sn-glycerol 3-phosphate (15-methyl-hexadecanoyl, iso-C17) in the cytosol. isoheptadecanoyl-Diacylglycerol kinase (EC 2.7.1.107), encoded by WP_002823185.1 or CCO69_RS00755.
- 1,2-Diisohexadecanoyl-sn-glycerol + ATP → ADP + H+ + 1,2-diisohexadecanoyl-sn-glycerol 3-phosphate (14-methyl-pentadecanoyl, iso-C16) in the cytosol. isohexadecanoyl-Diacylglycerol kinase (EC 2.7.1.107), encoded by WP_002823185.1 or CCO69_RS00755.
- 1,2-Diisopentadecanoyl-sn-glycerol + ATP → ADP + H+ + 1,2-diisopentadecanoyl-sn-glycerol 3-phosphate (13-methyl-tetradecanoyl, iso-C15) in the cytosol. isopentadecanoyl-Diacylglycerol kinase (EC 2.7.1.107), encoded by CCO69_RS00755 or WP_002823185.1.
- 1,2-Diisotetradecanoyl-sn-glycerol + ATP → ADP + H+ + 1,2-diisotetradecanoyl-sn-glycerol 3-phosphate (12-methyl-tridecanoyl, iso-C14) in the cytosol. isotetradecanoyl-Diacylglycerol kinase (EC 2.7.1.107), encoded by CCO69_RS00755 or WP_002823185.1.
- N-methylethanolaminium phosphate(1-) + CTP + H+ ⇌ CDP-N-methylethanolamine + Diphosphate in the cytosol. CTP:N-methylethanolamine-phosphate cytidylyltransferase, encoded by CCO69_RS07720.
- CTP + O-phosphonatoethanaminium(1-) + H+ → CDP-ethanolamine(1-) + Diphosphate in the cytosol. Phosphoethanolamine Cytidyltransferase (EC 2.7.7.14), encoded by CCO69_RS08255.
- 1-alkyl 2-acylglycerol + CDP-ethanolamine(1-) + H+ → 1-alkyl 2-acylglycerol 3-phosphoethanolamine + CMP + H2O in the cytosol. Alkyl Acylglycerol Phosphoethanolamine Transferase, encoded by CCO69_RS02345 or mraY [WP_002778429.1].

Genes: CCO69_RS00675, WP_002823189.1, WP_032702393.1, CCO69_RS05160, CCO69_RS02345, mraY, WP_002822938.1, CCO69_RS04310, WP_002823269.1, CCO69_RS00755, WP_002823185.1, CCO69_RS07990, WP_002822456.1, CCO69_RS08255, plsY, CCO69_RS06555, CCO69_RS06695, CCO69_RS01790, FOC43_RS01685, WP_002779370.1, CCO69_RS03490, WP_002818366.1, CCO69_RS06425, CCO69_RS08270, glmM, CCO69_RS06705, CCO69_RS07720, CCO69_RS07705, FOC43_RS08120, pgsA, CCO69_RS08405, WP_002790132.1, FOC43_RS03415, CCO69_RS03675, CCO69_RS07350, pssA